Pathway: 2-Oxocarboxylic acid metabolism - Achromobacter mucicolens
KEGG pathway amui01210
Organism: Achromobacter mucicolens (Prokaryotes > Bacteria > Betaproteobacteria > Achromobacter)
The steps and any description are KEGG's general ones. This genome's genes are matched to them by orthology.
Only part of this genome's gene assignments is listed here.
Class: Pathway map

2-Oxocarboxylic acids, also called 2-oxo acids and alpha-keto acids, are the most elementary set of metabolites that includes pyruvate (2-oxopropanoate), 2-oxobutanoate, oxaloacetate (2-oxosuccinate) and 2-oxoglutarate. This diagram illustrates the architecture of chain extension and modification reaction modules for 2-oxocarboxylic acids. The chain extension module RM001 is a tricarboxylic pathway where acetyl-CoA derived carbon is used to extend the chain length by one. The chain modification modules RM002 (including RM032) and RM033, together with a reductive amination step (RC00006 or RC00036), generate basic and branched-chain amino acids, respectively. The modification module RM030 is used in the biosynthesis of glucosinolates, a class of plant secondary metabolites, for conversion to oxime followed by addition of thio-glucose moiety. Furthermore, the chain extension from 2-oxoadipate to 2-oxosuberate is followed by coenzyme B biosynthesis in methonogenic archaea.

Valine/isoleucine biosynthesis, pyruvate => valine / 2-oxobutanoate => isoleucine (module M00019, complete in this genome)
1. Pyruvate => (S)-2-Acetolactate. (S)-2-Acetolactate + CO2 <=> 2 Pyruvate (R00226, EC 2.2.1.6). Catalysed by acetolactate synthase I/II/III large subunit: PE062_08565, PE062_16785; acetolactate synthase I/III small subunit: ilvN (PE062_02035).
2. (S)-2-Acetolactate <=> 3-Hydroxy-3-methyl-2-oxobutanoic acid (R05071, EC 1.1.1.86). Catalysed by ketol-acid reductoisomerase: ilvC (PE062_02040).
3. 3-Hydroxy-3-methyl-2-oxobutanoic acid => (R)-2,3-Dihydroxy-3-methylbutanoate. (R)-2,3-Dihydroxy-3-methylbutanoate + NADP+ <=> 3-Hydroxy-3-methyl-2-oxobutanoic acid + NADPH + H+ (R04440, EC 1.1.1.86). Catalysed by ketol-acid reductoisomerase: ilvC.
- Alternative to steps 2-3: (S)-2-Acetolactate => (R)-2,3-Dihydroxy-3-methylbutanoate. (R)-2,3-Dihydroxy-3-methylbutanoate + NADP+ <=> (S)-2-Acetolactate + NADPH + H+ (R04439, EC 1.1.1.86). Catalysed by ketol-acid reductoisomerase: ilvC.
4. (R)-2,3-Dihydroxy-3-methylbutanoate => 3-Methyl-2-oxobutanoic acid. (R)-2,3-Dihydroxy-3-methylbutanoate <=> 3-Methyl-2-oxobutanoic acid + H2O (R04441, EC 4.2.1.9). Catalysed by dihydroxy-acid dehydratase: ilvD (PE062_27335).
5. 3-Methyl-2-oxobutanoic acid <=> L-Valine. L-Valine + 2-Oxoglutarate <=> 3-Methyl-2-oxobutanoic acid + L-Glutamate (R01214, EC 2.6.1.42). Catalysed by branched-chain amino acid aminotransferase: PE062_01550, PE062_02815.
6. New starting compound: 2-Oxobutanoate => (S)-2-Aceto-2-hydroxybutanoate. Pyruvate + 2-Oxobutanoate <=> (S)-2-Aceto-2-hydroxybutanoate + CO2 (R08648, EC 2.2.1.6). Catalysed by acetolactate synthase I/II/III large subunit: PE062_08565, PE062_16785; acetolactate synthase I/III small subunit: ilvN.
7. (S)-2-Aceto-2-hydroxybutanoate <=> (R)-3-Hydroxy-3-methyl-2-oxopentanoate (R05069, EC 1.1.1.86). Catalysed by ketol-acid reductoisomerase: ilvC.
8. (R)-3-Hydroxy-3-methyl-2-oxopentanoate => (R)-2,3-Dihydroxy-3-methylpentanoate. (R)-2,3-Dihydroxy-3-methylpentanoate + NADP+ <=> (R)-3-Hydroxy-3-methyl-2-oxopentanoate + NADPH + H+ (R05068, EC 1.1.1.86). Catalysed by ketol-acid reductoisomerase: ilvC.
9. (R)-2,3-Dihydroxy-3-methylpentanoate => (S)-3-Methyl-2-oxopentanoic acid. (R)-2,3-Dihydroxy-3-methylpentanoate <=> (S)-3-Methyl-2-oxopentanoic acid + H2O (R05070, EC 4.2.1.9). Catalysed by dihydroxy-acid dehydratase: ilvD.
10. (S)-3-Methyl-2-oxopentanoic acid <=> L-Isoleucine. L-Isoleucine + 2-Oxoglutarate <=> (S)-3-Methyl-2-oxopentanoic acid + L-Glutamate (R02199, EC 2.6.1.42). Catalysed by branched-chain amino acid aminotransferase: PE062_01550, PE062_02815.

Ornithine biosynthesis, glutamate => ornithine (module M00028, complete in this genome)
1. L-Glutamate => N-Acetyl-L-glutamate. Acetyl-CoA + L-Glutamate <=> CoA + N-Acetyl-L-glutamate (R00259, EC 2.3.1.1). Catalysed by glutamate N-acetyltransferase / amino-acid N-acetyltransferase: argJ (PE062_26415); amino-acid N-acetyltransferase: argA (PE062_04985).
2. N-Acetyl-L-glutamate => N-Acetyl-L-glutamate 5-phosphate. ATP + N-Acetyl-L-glutamate <=> ADP + N-Acetyl-L-glutamate 5-phosphate (R02649, EC 2.7.2.8). Catalysed by acetylglutamate kinase: argB (PE062_22265).
3. N-Acetyl-L-glutamate 5-phosphate => N-Acetyl-L-glutamate 5-semialdehyde. N-Acetyl-L-glutamate 5-semialdehyde + Orthophosphate + NADP+ <=> N-Acetyl-L-glutamate 5-phosphate + NADPH + H+ (R03443, EC 1.2.1.38). Catalysed by N-acetyl-gamma-glutamyl-phosphate reductase: argC (PE062_10590), argC (PE062_26895).
4. N-Acetyl-L-glutamate 5-semialdehyde => N-Acetylornithine. N-Acetylornithine + 2-Oxoglutarate <=> N-Acetyl-L-glutamate 5-semialdehyde + L-Glutamate (R02283, EC 2.6.1.11). Catalysed by acetylornithine/N-succinyldiaminopimelate aminotransferase: PE062_04875, PE062_24245.
5. N-Acetylornithine => L-Ornithine. N-Acetylornithine + H2O <=> Acetate + L-Ornithine (R00669, EC 3.5.1.16). Catalysed by acetylornithine deacetylase: argE (PE062_02905). Alternatively: N-Acetylornithine + L-Glutamate <=> L-Ornithine + N-Acetyl-L-glutamate (R02282, EC 2.3.1.35). Catalysed by glutamate N-acetyltransferase / amino-acid N-acetyltransferase: argJ.

Citrate cycle, first carbon oxidation, oxaloacetate => 2-oxoglutarate (module M00010, complete in this genome)
1. Oxaloacetate + Acetyl-CoA => Citrate. Citrate + CoA <=> Acetyl-CoA + H2O + Oxaloacetate (R00351, EC 2.3.3.5). Catalysed by 2-methylcitrate synthase: prpC (PE062_03355).
2. Citrate => Isocitrate. Citrate <=> cis-Aconitate + H2O (R01325, EC 4.2.1.3). Catalysed by aconitate hydratase 2 / 2-methylisocitrate dehydratase: acnB (PE062_14195); aconitate hydratase A / 2-methylisocitrate dehydratase: acnA (PE062_14220), acnA (PE062_17955). Then: Isocitrate <=> cis-Aconitate + H2O (R01900, EC 4.2.1.3). Catalysed by aconitate hydratase 2 / 2-methylisocitrate dehydratase: acnB; aconitate hydratase A / 2-methylisocitrate dehydratase: acnA. Alternatively: Citrate <=> Isocitrate (R01324, EC 4.2.1.3). Catalysed by aconitate hydratase 2 / 2-methylisocitrate dehydratase: acnB; aconitate hydratase A / 2-methylisocitrate dehydratase: acnA.
3. Isocitrate => 2-Oxoglutarate. Reaction R01899 then R00268 or R00267 or R00709.

Further reactions
- 4-Phospho-L-aspartate => L-Aspartate 4-semialdehyde. L-Aspartate 4-semialdehyde + Orthophosphate + NADP+ <=> 4-Phospho-L-aspartate + NADPH + H+ (R02291, EC 1.2.1.11). Catalysed by aspartate-semialdehyde dehydrogenase: asd (PE062_05745).
- L-Aspartate 4-semialdehyde => L-2,4-Diaminobutanoate. L-Glutamate + L-Aspartate 4-semialdehyde <=> 2-Oxoglutarate + L-2,4-Diaminobutanoate (R06977, EC 2.6.1.76). Catalysed by diaminobutyrate-2-oxoglutarate transaminase: ectB (PE062_05325).
- Links 2-Oxoglutarate + L-Phenylalanine and L-Glutamate + Phenylpyruvate. L-Phenylalanine + 2-Oxoglutarate <=> Phenylpyruvate + L-Glutamate (R00694, EC 2.6.1.1). Catalysed by aspartate aminotransferase: PE062_08495, PE062_10420, PE062_19310, PE062_20890.
- Links 2-Oxoglutarate + L-Tyrosine and L-Glutamate + 3-(4-Hydroxyphenyl)pyruvate. L-Tyrosine + 2-Oxoglutarate <=> 3-(4-Hydroxyphenyl)pyruvate + L-Glutamate (R00734, EC 2.6.1.1). Catalysed by aspartate aminotransferase: PE062_08495, PE062_10420, PE062_19310, PE062_20890.
- 2-Oxoglutarate => Succinyl-CoA. 2-Oxoglutarate + CoA + NAD+ <=> Succinyl-CoA + CO2 + NADH + H+ (R08549, EC 1.2.1.105). Catalysed by dihydrolipoyl dehydrogenase: PE062_09010, lpdA (PE062_21330); 2-oxoglutarate dehydrogenase E2 component (dihydrolipoamide succinyltransferase): odhB (PE062_03490).
- 2-Oxoadipate => Glutaryl-CoA. 2-Oxoadipate + CoA + NAD+ <=> Glutaryl-CoA + CO2 + NADH + H+ (R01933, EC 1.2.1.-). Catalysed by dihydrolipoyl dehydrogenase: PE062_09010, lpdA; 2-oxoglutarate dehydrogenase E2 component (dihydrolipoamide succinyltransferase): odhB.
- Pyruvate => Acetyl-CoA. Pyruvate + CoA + NAD+ <=> Acetyl-CoA + CO2 + NADH + H+ (R00209, EC 1.2.1.104). Catalysed by pyruvate dehydrogenase E1 component: mdeB (PE062_03440), aceE (PE062_07260); dihydrolipoyl dehydrogenase: PE062_09010, lpdA; pyruvate dehydrogenase E2 component (dihydrolipoyllysine-residue acetyltransferase): PE062_21325.
- 3-Methyl-2-oxobutanoic acid => 2-Methylpropanoyl-CoA. 3-Methyl-2-oxobutanoic acid + CoA + NAD+ <=> 2-Methylpropanoyl-CoA + CO2 + NADH + H+ (R01210, EC 1.2.1.25). Catalysed by 2-oxoisovalerate dehydrogenase E1 component subunit beta: PE062_06950; dihydrolipoyl dehydrogenase: PE062_09010, lpdA; 2-oxoisovalerate dehydrogenase E2 component (dihydrolipoyl transacylase): PE062_06955.
- 2-Oxobutanoate <=> (S)-2-Aminobutanoate. (S)-2-Aminobutanoate + 2-Oxoglutarate <=> 2-Oxobutanoate + L-Glutamate (R10991, EC 2.6.1.42). Catalysed by branched-chain amino acid aminotransferase: PE062_01550, PE062_02815.
- (S)-3-Methyl-2-oxopentanoic acid => (S)-2-Methylbutanoyl-CoA. (S)-3-Methyl-2-oxopentanoic acid + CoA + NAD+ <=> (S)-2-Methylbutanoyl-CoA + CO2 + NADH + H+ (R03171, EC 1.2.1.25). Catalysed by 2-oxoisovalerate dehydrogenase E1 component subunit beta: PE062_06950; dihydrolipoyl dehydrogenase: PE062_09010, lpdA; 2-oxoisovalerate dehydrogenase E2 component (dihydrolipoyl transacylase): PE062_06955.
- Oxaloacetate <=> L-Aspartate. L-Aspartate + 2-Oxoglutarate <=> Oxaloacetate + L-Glutamate (R00355, EC 2.6.1.1). Catalysed by aspartate aminotransferase: PE062_08495, PE062_10420, PE062_19310, PE062_20890.
- 4-Methyl-2-oxopentanoate <=> L-Leucine. L-Leucine + 2-Oxoglutarate <=> 4-Methyl-2-oxopentanoate + L-Glutamate (R01090, EC 2.6.1.42). Catalysed by branched-chain amino acid aminotransferase: PE062_01550, PE062_02815.
- 4-Methyl-2-oxopentanoate => 3-Methylbutanoyl-CoA. 4-Methyl-2-oxopentanoate + CoA + NAD+ <=> 3-Methylbutanoyl-CoA + CO2 + NADH + H+ (R01651, EC 1.2.1.25). Catalysed by 2-oxoisovalerate dehydrogenase E1 component subunit beta: PE062_06950; dihydrolipoyl dehydrogenase: PE062_09010, lpdA; 2-oxoisovalerate dehydrogenase E2 component (dihydrolipoyl transacylase): PE062_06955.
- L-Alanine <=> Pyruvate. L-Alanine + Glyoxylate <=> Pyruvate + Glycine (R00369, EC 2.6.1.44). Catalysed by alanine-glyoxylate transaminase / serine-glyoxylate transaminase / serine-pyruvate transaminase: PE062_06890, PE062_08415.
- Links 2-Oxo-5-methylthiopentanoic acid and Homomethionine. 2-Oxo-5-methylthiopentanoic acid + L-Amino acid <=> Homomethionine + 2-Oxo acid (R08622, EC 2.6.1.-). Catalysed by branched-chain amino acid aminotransferase: PE062_01550, PE062_02815.
- Links 2-Oxo-6-methylthiohexanoic acid and Dihomomethionine. 2-Oxo-6-methylthiohexanoic acid + L-Amino acid <=> Dihomomethionine + 2-Oxo acid (R08626, EC 2.6.1.-). Catalysed by branched-chain amino acid aminotransferase: PE062_01550, PE062_02815.

Modules complete in this genome
- Valine/isoleucine biosynthesis, pyruvate => valine / 2-oxobutanoate => isoleucine (M00019)
- Ornithine biosynthesis, glutamate => ornithine (M00028)
- Ectoine biosynthesis, aspartate => ectoine (M00033)
- Citrate cycle, first carbon oxidation, oxaloacetate => 2-oxoglutarate (M00010)
- Citrate cycle, second carbon oxidation, 2-oxoglutarate => oxaloacetate (M00011)
- Pyruvate oxidation, pyruvate => acetyl-CoA (M00307)

Related pathways
- Citrate cycle (TCA cycle); Arginine biosynthesis; Alanine, aspartate and glutamate metabolism; Glycine, serine and threonine metabolism; Cysteine and methionine metabolism; Valine, leucine and isoleucine biosynthesis; Lysine biosynthesis; Lysine degradation; Pyruvate metabolism; Propanoate metabolism; Methane metabolism
